Carotenoid biosynthesis in Pararhodospirillum photometricum DSM 122
Subsystem of KBase model GCF_000284415.1, a genome-scale metabolic model of Pararhodospirillum photometricum DSM 122. It holds 3 reactions and 3 genes.
The model file names no subsystems; reactions are grouped by the subsystem or pathway that their identifiers have in BiGG, VMH, KEGG or MetaCyc, so a group may be only a fragment of its pathway.

reaction | equation | compartment | EC | gene rule | PMID
rxn01489_c0: Geranylgeranyl-diphosphate:geranylgeranyl-diphosphate geranylgeranyltransferase | 2 Geranylgeranyl diphosphate → PPi + H+ + Prephytoene diphosphate | cytosol | 2.5.1.32, 2.5.1.99 | RSPPHO_RS02445 and RSPPHO_RS02440 and RSPPHO_RS07895 | -
rxn02945_c0: prephytoene diphosphate:geranylgeranyl-diphosphate geranylgeranyltransferase | Prephytoene diphosphate → PPi + H+ + 15-cis-Phytoene | cytosol | 2.5.1.32 | RSPPHO_RS02445 and RSPPHO_RS02440 and RSPPHO_RS07895 | -
rxn05031_c0: prephytoene diphosphate:geranylgeranyl-diphosphate geranylgeranyltransferase | Prephytoene diphosphate → PPi + H+ + Phytoene | cytosol | 2.5.1.32 | RSPPHO_RS02445 and RSPPHO_RS02440 and RSPPHO_RS07895 | -

Genes: RSPPHO_RS02445, RSPPHO_RS02440, RSPPHO_RS07895